# De Novo Triacylglycerol Biosynthesis TG(15:0/18:3(6Z,9Z,12Z)/22:4(7Z,10Z,13Z,16Z)) (SMP0064926, PW065936)

Organism: Mus musculus
Category: Metabolic

## Description
A triglyceride (TG, triacylglycerol, TAG, or triacylglyceride) is an ester derived from glycerol and three fatty acids. Triglycerides are the main constituents of body fat in humans and other animals, as well as vegetable fat. They are also present in the blood to enable the bidirectional transference of adipose fat and blood glucose from the liver, and are a major component of human skin oils (Wikipedia). De novo biosynthesis of triglycerides is also known as the phosphatidic acid pathway, and it is mainly associated with the liver and adipose tissue. All membrane-localized enzymes are coloured dark green in the image. First, dihydroxyacetone phosphate (or glycerone phosphate) from glycolysis is used by the cytosolic enzyme glycerol-3-phosphate dehydrogenase [NAD(+)] to synthesize sn-glycerol 3-phosphate. Second, the mitochondrial outer membrane enzyme glycerol-3-phosphate acyltransferase esterifies an acyl-group to the sn-1 position of sn-glycerol 3-phosphate to form 1-acyl-sn-glycerol 3-phosphate (lysophosphatidic acid or LPA). The next three steps are localized to the endoplasmic reticulum membrane. The enzyme 1-acyl-sn-glycerol-3-phosphate acyltransferase converts LPA into phosphatidic acid (1,2-diacyl-sn-glycerol 3-phosphate) by esterifying an acyl-group to the sn-2 position of the glycerol backbone. Next, magnesium-dependent phosphatidate phosphatase catalyzes the conversion of phosphatidic acid into diacylglycerol. Last, the enzyme diacylglycerol O-acyltransferase synthesizes triacylglycerol from diacylglycerol and a fatty acyl-CoA.

## Reactions and transport
1. NADH + Dihydroxyacetone phosphate + Hydrogen Ion => NAD + Glycerol 3-phosphate; enzyme: Glycerol-3-phosphate dehydrogenase [NAD(+)], cytoplasmic (Gpd1)
2. Pentadecanoyl-CoA + Glycerol 3-phosphate => Coenzyme A + LPA(15:0/0:0); enzyme: Glycerol-3-phosphate acyltransferase 1, mitochondrial (Gpam)
3. Transport: LPA(15:0/0:0) [Mitochondrial Outer Membrane] => LPA(15:0/0:0) [Endoplasmic Reticulum Membrane]
4. LPA(15:0/0:0) + gamma-Linolenoyl-CoA => Coenzyme A + PA(15:0/18:3(6Z,9Z,12Z)); enzyme: 1-acyl-sn-glycerol-3-phosphate acyltransferase beta (Agpat2)
5. PA(15:0/18:3(6Z,9Z,12Z)) + Water => DG(15:0/18:3(6Z,9Z,12Z)/0:0) + Phosphate; enzyme: Phosphatidate phosphatase LPIN1 (Lpin1)
6. DG(15:0/18:3(6Z,9Z,12Z)/0:0) + Adrenoyl-CoA => Coenzyme A + TG(15:0/18:3(6Z,9Z,12Z)/22:4(7Z,10Z,13Z,16Z)); enzyme: Diacylglycerol O-acyltransferase 1 (Dgat1)

## Linked pathways
Glycolysis via Dihydroxyacetone phosphate

## Proteins
Diacylglycerol O-acyltransferase 1 (Dgat1, Q9Z2A7); Glycerol-3-phosphate acyltransferase 1, mitochondrial (Gpam, Q61586); Phosphatidate phosphatase LPIN1 (Lpin1, Q91ZP3); 1-acyl-sn-glycerol-3-phosphate acyltransferase beta (Agpat2, Q8K3K7); Glycerol-3-phosphate dehydrogenase [NAD(+)], cytoplasmic (Gpd1, P13707)

## Metabolites
Adrenoyl-CoA; Coenzyme A; DG(15:0/18:3(6Z,9Z,12Z)/0:0); Dihydroxyacetone phosphate; Glycerol 3-phosphate; Hydrogen Ion; LPA(15:0/0:0); NAD; NADH; PA(15:0/18:3(6Z,9Z,12Z)); Pentadecanoyl-CoA; Phosphate; TG(15:0/18:3(6Z,9Z,12Z)/22:4(7Z,10Z,13Z,16Z)); Water; gamma-Linolenoyl-CoA